Propanoate metabolism in Streptococcus mutans DSM 20523
Subsystem of AGORA2 Streptococcus mutans DSM 20523, a genome-scale metabolic model of Streptococcus mutans DSM 20523, version 2.01. It holds 9 reactions and 16 genes.

- 2-Hydroxybutyrate + NAD+ <-> 2-Oxobutanoate + H+ + NADH in the cytosol. 2-Hydroxybutyrate:NAD+ Oxidoreductase (EC 1.1.1.27), encoded by I6L88_RS03870 or B093_RS0105280. Rhea 36374; KEGG R01000; MetaNetX MNXR94796.
- 2-Oxobutanoate + CoA -> Formate + Propanoyl-CoA in the cytosol. 2-Oxobutanoate formate lyase (EC 2.3.1.54), encoded by B093_RS0102175 or B093_RS0101770. MetaNetX MNXR3938.
- phosphate + Propanoyl-CoA -> CoA + Propanoyl phosphate in the cytosol. Phosphate acetyltransferase (EC 2.3.1.8), encoded by B093_RS0104950 or pta. MetaNetX MNXR4501.
- ADP + Propanoyl phosphate <-> ATP + Propionate in the cytosol. Propionate kinase (EC 2.7.2.1), encoded by I6L88_RS03050 or B093_RS0106925 or I6L88_RS00060 or B093_RS0106120. MetaNetX MNXR4375.
- (S)-methylmalonyl-CoA(5-) + Pyruvate <-> Oxaloacetate + Propanoyl-CoA in the cytosol. S 2 Methyl 3 oxopropanoyl CoA pyruvate carboxyltransferase, encoded by I6L88_RS04965 or B093_RS0100090. MetaNetX MNXR84576.
- Malonyl-CoA + Pyruvate <-> Acetyl-CoA + Oxaloacetate in the cytosol. Malonyl CoA pyruvate carboxytransferase, encoded by B093_RS0100090 or I6L88_RS04965. MetaNetX MNXR14578.
- Acetoacetate + ATP + CoA -> Acetoacetyl-CoA + AMP + Diphosphate in the cytosol. Acetoacetyl Coenzyme A:Acetate Coa-Transferase (EC 6.2.1.16), encoded by B093_RS0106340 and unknown gene. Rhea 16120; KEGG R01357; MetaNetX MNXR95136.
- ATP + H+ + Isobutyrate, 2-Methylpropanoate <-> 2-Methylpropanoyl phosphate + ADP in the cytosol. ATP:branched-chain-fatty-acid 1-phosphotransferase, encoded by I6L88_RS01045.
- CoA + 3-oxopropanoate + NADP+ <-> H+ + Malonyl-CoA + NADPH in the cytosol. 3-Oxopropanoate:NADP+ oxidoreductase (decarboxylating, CoA-acetylating), encoded by B093_RS0107105 or I6L88_RS04405. MetaNetX MNXR8994.